Roseibacterium-elongatum (paromita98/RECONSTRUCTION-OF-GENOME-SCALE-METABOLIC-MODEL): stearate biosynthesis II (bacteria and plants)
Organism: Roseicyclus elongatus
96 reactions and 12 genes.

1. Butanoate:CoA ligase (AMP-forming), EC 6.2.1.3
   ATP + CoA + Butyrate → PPi + H+ + AMP + Butyryl-CoA  (cytosol)
   Genes: NZ_CP004372_1_176448_174988

2. Palmitate:CoA ligase (AMP-forming), EC 6.2.1.3
   ATP + CoA + Palmitate → PPi + H+ + AMP + Palmitoyl-CoA  (cytosol)
   Genes: NZ_CP004372_1_176448_174988

3. FACOAL140(ISO), EC 6.2.1.3
   ATP + CoA + fa1 → PPi + AMP + fa1coa  (cytosol)
   Genes: NZ_CP004372_1_176448_174988

4. FACOAL150(anteiso), EC 6.2.1.3
   ATP + CoA + fa4 → PPi + AMP + fa4coa  (cytosol)
   Genes: NZ_CP004372_1_176448_174988

5. FACOAL150(ISO), EC 6.2.1.3
   ATP + CoA + fa3 → PPi + AMP + fa3coa  (cytosol)
   Genes: NZ_CP004372_1_176448_174988

6. FACOAL160(ISO), EC 6.2.1.3
   ATP + CoA + fa6 → PPi + AMP + fa6coa  (cytosol)
   Genes: NZ_CP004372_1_176448_174988

7. FACOAL170(anteiso), EC 6.2.1.3
   ATP + CoA + fa12 → PPi + AMP + fa12coa  (cytosol)
   Genes: NZ_CP004372_1_176448_174988

8. FACOAL170(ISO), EC 6.2.1.3
   ATP + CoA + fa11 → PPi + AMP + fa11coa  (cytosol)
   Genes: NZ_CP004372_1_176448_174988

9. Dodecanoyl-[acyl-carrier protein]:malonyl-CoA C-acyltransferase(decarboxylating, oxoacyl- and enoyl-reducing), EC 1.3.1.9
   H+ + NADH + (2E)-Dodecenoyl-[acp] → NAD + Dodecanoyl-ACP  (cytosol)
   Genes: NZ_CP004372_1_2339154_2339912 or NZ_CP004372_1_2574531_2573767 or NZ_CP004372_1_564918_566282 or NZ_CP004372_1_686405_685023

10. dodecanoyl-[acyl-carrier-protein]:malonyl-[acyl-carrier-protein] C-acyltransferase (decarboxylating), EC 2.3.1.179, 2.3.1.41
   H+ + Dodecanoyl-ACP + Malonyl-acyl-carrierprotein- → CO2 + 3-oxotetradecanoyl-acp + ACP  (cytosol)
   Genes: NZ_CP004372_1_2315392_2316636 or NZ_CP004372_1_2337921_2339135 or NZ_CP004372_1_2444544_2443573 or NZ_CP004372_1_2865011_2863818 or NZ_CP004372_1_564918_566282 or NZ_CP004372_1_686405_685023

11. (3R)-3-Hydroxytetradecanoyl-[acyl-carrier-protein]:NADP+ oxidoreductase, EC 1.1.1.100
   NADP + HMA ⇌ H+ + NADPH + 3-oxotetradecanoyl-acp  (cytosol)
   Genes: NZ_CP004372_1_2314027_2314761 or NZ_CP004372_1_564918_566282 or NZ_CP004372_1_686405_685023

12. Dodecanoyl-[acyl-carrier-protein] hydrolase, EC 3.1.2.21
   H2O + Dodecanoyl-ACP → H+ + ACP + ddca  (cytosol)
   Genes: NZ_CP004372_1_597142_594761 or NZ_CP004372_1_613768_611693

13. acyl-coenzyme A ligase, EC 6.2.1.3
   ATP + CoA + ddca → PPi + H+ + AMP + Lauroyl-CoA  (cytosol)
   Genes: NZ_CP004372_1_176448_174988

14. (3R)-3-Hydroxybutanoyl-[acyl-carrier-protein] hydro-lyase, EC 4.2.1.59, 4.2.1.58, 4.2.1.60, 4.2.1.61
   (R)-3-Hydroxybutanoyl-[acyl-carrier protein] → H2O + But-2-enoyl-[acyl-carrier protein]  (cytosol)

15. Butyryl-[acyl-carrier protein]:malonyl-CoA C-acyltransferase(decarboxylating, oxoacyl- and enoyl-reducing), EC 1.3.1.9
   H+ + NADH + But-2-enoyl-[acyl-carrier protein] → NAD + Butyryl-ACP  (cytosol)
   Genes: NZ_CP004372_1_2339154_2339912 or NZ_CP004372_1_2574531_2573767 or NZ_CP004372_1_564918_566282 or NZ_CP004372_1_686405_685023

16. butyryl-[acyl-carrier protein]:malonyl-[acyl-carrier-protein] C-acyltransferase (decarboxylating), EC 2.3.1.179, 2.3.1.41
   H+ + Butyryl-ACP + Malonyl-acyl-carrierprotein- → CO2 + 3-Oxohexanoyl-[acp] + ACP  (cytosol)
   Genes: NZ_CP004372_1_2315392_2316636 or NZ_CP004372_1_2337921_2339135 or NZ_CP004372_1_2444544_2443573 or NZ_CP004372_1_2865011_2863818 or NZ_CP004372_1_564918_566282 or NZ_CP004372_1_686405_685023

17. (3R)-3-Hydroxyhexanoyl-[acyl-carrier-protein]:NADP+ oxidoreductase, EC 1.1.1.100
   NADP + D-3-Hydroxyhexanoyl-[acp] ⇌ H+ + NADPH + 3-Oxohexanoyl-[acp]  (cytosol)
   Genes: NZ_CP004372_1_2314027_2314761 or NZ_CP004372_1_564918_566282 or NZ_CP004372_1_686405_685023

18. 3-hydroxyacyl-[acyl-carrier-protein] dehydratase (n-C4:0), EC 4.2.1.59, 4.2.1.58, 4.2.1.60, 4.2.1.61
   (R)-3-Hydroxyacyl-[acyl-carrier protein] ⇌ H2O + But-2-enoyl-[acyl-carrier protein]  (cytosol)

19. (3R)-3-Hydroxybutanoyl-[acyl-carrier-protein] hydro-lyase, EC 2.3.1.86
   D-3-Hydroxyhexanoyl-[acp] ⇌ H2O + (2E)-Hexenoyl-[acp]  (cytosol)
   Genes: NZ_CP004372_1_564918_566282 or NZ_CP004372_1_686405_685023

20. Hexanoyl-[acyl-carrier protein]:malonyl-CoA C-acyltransferase(decarboxylating, oxoacyl- and enoyl-reducing), EC 1.3.1.9
   H+ + NADH + (2E)-Hexenoyl-[acp] → NAD + Hexanoyl-ACP  (cytosol)
   Genes: NZ_CP004372_1_2339154_2339912 or NZ_CP004372_1_2574531_2573767 or NZ_CP004372_1_564918_566282 or NZ_CP004372_1_686405_685023

21. hexanoyl-[acyl-carrier protein]:malonyl-[acyl-carrier-protein] C-acyltransferase (decarboxylating), EC 2.3.1.179, 2.3.1.41
   H+ + Hexanoyl-ACP + Malonyl-acyl-carrierprotein- → CO2 + 3-oxooctanoyl-acp + ACP  (cytosol)
   Genes: NZ_CP004372_1_2315392_2316636 or NZ_CP004372_1_2337921_2339135 or NZ_CP004372_1_2444544_2443573 or NZ_CP004372_1_2865011_2863818 or NZ_CP004372_1_564918_566282 or NZ_CP004372_1_686405_685023

22. (3R)-3-Hydroxyoctanoyl-[acyl-carrier-protein]:NADP+ oxidoreductase, EC 1.1.1.100
   NADP + (R)-3-Hydroxyoctanoyl-[acyl-carrier protein] ⇌ H+ + NADPH + 3-oxooctanoyl-acp  (cytosol)
   Genes: NZ_CP004372_1_2314027_2314761 or NZ_CP004372_1_564918_566282 or NZ_CP004372_1_686405_685023

23. (3R)-3-Hydroxypalmitoyl-[acyl-carrier-protein] hydro-lyase, EC 2.3.1.86
   R-3-hydroxypalmitoyl-acyl-carrierprotein- ⇌ H2O + (2E)-Hexadecenoyl-[acp]  (cytosol)
   Genes: NZ_CP004372_1_564918_566282 or NZ_CP004372_1_686405_685023

24. Hexadecanoyl-[acyl-carrier protein]:malonyl-CoA C-acyltransferase(decarboxylating, oxoacyl- and enoyl-reducing), EC 1.3.1.9
   H+ + NADH + (2E)-Hexadecenoyl-[acp] → NAD + hexadecanoyl-acp  (cytosol)
   Genes: NZ_CP004372_1_2339154_2339912 or NZ_CP004372_1_2574531_2573767 or NZ_CP004372_1_564918_566282 or NZ_CP004372_1_686405_685023

25. trans hexadecenoyl-[acp] reductase, EC 1.3.1.9
   H+ + NADH + (2E)-Hexadecenoyl-[acp] → NAD + Palmitoyl-ACP  (cytosol)
   Genes: NZ_CP004372_1_2339154_2339912 or NZ_CP004372_1_2574531_2573767

26. 3-oxoacyl-[acyl-carrier-protein] synthase (n-C18:0), EC 2.3.1.179, 2.3.1.41
   H+ + Malonyl-acyl-carrierprotein- + Palmitoyl-ACP → CO2 + ACP + 3-Oxooctadecanoyl-[acyl-carrier protein]  (cytosol)
   Genes: NZ_CP004372_1_2315392_2316636 or NZ_CP004372_1_2337921_2339135 or NZ_CP004372_1_2865011_2863818

27. 3-oxoacyl-[acyl-carrier-protein] reductase (n-C18:0), EC 1.1.1.100
   H+ + NADPH + 3-Oxooctadecanoyl-[acyl-carrier protein] ⇌ NADP + R-3-Hydroxyoctadecanoyl-acyl-carrierprotein-  (cytosol)
   Genes: NZ_CP004372_1_2314027_2314761

28. 3-hydroxyacyl-[acyl-carrier-protein] dehydratase (n-C18:0), EC 4.2.1.59, 4.2.1.58, 4.2.1.60, 4.2.1.61
   R-3-Hydroxyoctadecanoyl-acyl-carrierprotein- → H2O + trans-octadec-2-enoyl-[acyl-carrier protein]  (cytosol)

29. (3R)-3-Hydroxybutanoyl-[acyl-carrier-protein] hydro-lyase, EC 2.3.1.86
   (R)-3-Hydroxyoctanoyl-[acyl-carrier protein] → H2O + (2E)-Octenoyl-[acp]  (cytosol)
   Genes: NZ_CP004372_1_564918_566282 or NZ_CP004372_1_686405_685023

30. Octanoyl-[acyl-carrier protein]:malonyl-CoA C-acyltransferase(decarboxylating, oxoacyl- and enoyl-reducing), EC 1.3.1.9
   H+ + NADH + (2E)-Octenoyl-[acp] → NAD + Octanoyl-ACP  (cytosol)
   Genes: NZ_CP004372_1_2339154_2339912 or NZ_CP004372_1_2574531_2573767 or NZ_CP004372_1_564918_566282 or NZ_CP004372_1_686405_685023

31. Octanoyl-[acyl-carrier protein]:malonyl-[acyl-carrier-protein] C-acyltransferase (decarboxylating), EC 2.3.1.179, 2.3.1.41
   H+ + Octanoyl-ACP + Malonyl-acyl-carrierprotein- → CO2 + 3-oxodecanoyl-acp + ACP  (cytosol)
   Genes: NZ_CP004372_1_2315392_2316636 or NZ_CP004372_1_2337921_2339135 or NZ_CP004372_1_2444544_2443573 or NZ_CP004372_1_2865011_2863818 or NZ_CP004372_1_564918_566282 or NZ_CP004372_1_686405_685023

32. (3R)-3-Hydroxydecanoyl-[acyl-carrier-protein]:NADP+ oxidoreductase, EC 1.1.1.100
   H+ + NADPH + 3-oxodecanoyl-acp → NADP + (R)-3-Hydroxydecanoyl-[acyl-carrier protein]  (cytosol)
   Genes: NZ_CP004372_1_2314027_2314761 or NZ_CP004372_1_564918_566282 or NZ_CP004372_1_686405_685023

33. (3R)-3-Hydroxybutanoyl-[acyl-carrier-protein] hydro-lyase, EC 2.3.1.86
   (R)-3-Hydroxydecanoyl-[acyl-carrier protein] ⇌ H2O + (2E)-Decenoyl-[acp]  (cytosol)
   Genes: NZ_CP004372_1_564918_566282 or NZ_CP004372_1_686405_685023

34. Decanoyl-[acyl-carrier protein]:malonyl-CoA C-acyltransferase(decarboxylating, oxoacyl- and enoyl-reducing), EC 1.3.1.9
   H+ + NADH + (2E)-Decenoyl-[acp] → NAD + Decanoyl-ACP  (cytosol)
   Genes: NZ_CP004372_1_2339154_2339912 or NZ_CP004372_1_2574531_2573767 or NZ_CP004372_1_564918_566282 or NZ_CP004372_1_686405_685023

35. Decanoyl-[acyl-carrier protein]:malonyl-[acyl-carrier-protein] C-acyltransferase (decarboxylating), EC 2.3.1.179, 2.3.1.41
   H+ + Decanoyl-ACP + Malonyl-acyl-carrierprotein- → CO2 + 3-oxododecanoyl-acp + ACP  (cytosol)
   Genes: NZ_CP004372_1_2315392_2316636 or NZ_CP004372_1_2337921_2339135 or NZ_CP004372_1_2444544_2443573 or NZ_CP004372_1_2865011_2863818 or NZ_CP004372_1_564918_566282 or NZ_CP004372_1_686405_685023

36. (3R)-3-Hydroxydodecanoyl-[acyl-carrier-protein]:NADP+ oxidoreductase, EC 1.1.1.100
   NADP + D-3-Hydroxydodecanoyl-[acp] ⇌ H+ + NADPH + 3-oxododecanoyl-acp  (cytosol)
   Genes: NZ_CP004372_1_2314027_2314761 or NZ_CP004372_1_564918_566282 or NZ_CP004372_1_686405_685023

37. fatty-acyl-ACP hydrolase, EC 3.1.2.14
   H2O + Decanoyl-ACP → H+ + ACP + Decanoate  (cytosol)

38. fatty-acid--CoA ligase (decanoate), peroxisomal, EC 6.2.1.3
   ATP + CoA + Decanoate → PPi + H+ + AMP + Decanoyl-CoA  (cytosol)
   Genes: NZ_CP004372_1_176448_174988

39. fatty-acyl-ACP hydrolase, EC 3.1.2.14
   H2O + Octanoyl-ACP → H+ + ACP + octanoate  (cytosol)

40. octanoyl-CoA ligase, EC 6.2.1.3
   ATP + CoA + octanoate → PPi + H+ + AMP + Octanoyl-CoA  (cytosol)
   Genes: NZ_CP004372_1_176448_174988

41. (3R)-3-Hydroxypalmitoyl-[acyl-carrier-protein] hydro-lyase, EC 2.3.1.86
   HMA ⇌ H2O + (2E)-Tetradecenoyl-[acp]  (cytosol)
   Genes: NZ_CP004372_1_564918_566282 or NZ_CP004372_1_686405_685023

42. Tetradecanoyl-[acyl-carrier protein]:malonyl-CoA C-acyltransferase(decarboxylating, oxoacyl- and enoyl-reducing), EC 1.3.1.9
   H+ + NADH + (2E)-Tetradecenoyl-[acp] → NAD + Myristoyl-ACP  (cytosol)
   Genes: NZ_CP004372_1_2339154_2339912 or NZ_CP004372_1_2574531_2573767 or NZ_CP004372_1_564918_566282 or NZ_CP004372_1_686405_685023

43. Tetradecanoyl-[acyl-carrier protein]:malonyl-[acyl-carrier-protein] C-acyltransferase (decarboxylating), EC 2.3.1.179, 2.3.1.41
   H+ + Myristoyl-ACP + Malonyl-acyl-carrierprotein- → CO2 + 3-oxohexadecanoyl-acp + ACP  (cytosol)
   Genes: NZ_CP004372_1_2315392_2316636 or NZ_CP004372_1_2337921_2339135 or NZ_CP004372_1_2444544_2443573 or NZ_CP004372_1_2865011_2863818 or NZ_CP004372_1_564918_566282 or NZ_CP004372_1_686405_685023

44. (3R)-3-Hydroxypalmitoyl-[acyl-carrier-protein]:NADP+ oxidoreductase, EC 1.1.1.100
   NADP + R-3-hydroxypalmitoyl-acyl-carrierprotein- ⇌ H+ + NADPH + 3-oxohexadecanoyl-acp  (cytosol)
   Genes: NZ_CP004372_1_2314027_2314761 or NZ_CP004372_1_564918_566282 or NZ_CP004372_1_686405_685023

45. fatty-acyl-ACP hydrolase, EC 3.1.2.14
   H2O + Myristoyl-ACP → H+ + ACP + Myristic acid  (cytosol)

46. acyl-coenzyme A ligase, EC 6.2.1.3
   ATP + CoA + Myristic acid → PPi + H+ + AMP + Myristoyl-CoA  (cytosol)
   Genes: NZ_CP004372_1_176448_174988

47. (3R)-3-Hydroxybutanoyl-[acyl-carrier protein]:NADP+ oxidoreductase, EC 1.1.1.100
   NADP + (R)-3-Hydroxybutanoyl-[acyl-carrier protein] ⇌ H+ + NADPH + Acetoacetyl-ACP  (cytosol)
   Genes: NZ_CP004372_1_2314027_2314761 or NZ_CP004372_1_564918_566282 or NZ_CP004372_1_686405_685023

48. acyl-[acyl-carrier-protein]:NAD+ oxidoreductase, EC 1.3.1.9
   H+ + NADH + trans-2,3-Dehydroacyl-[acyl-carrier protein] → NAD + Acyl-[acyl-carrier protein]  (cytosol)
   Genes: NZ_CP004372_1_2339154_2339912 or NZ_CP004372_1_2574531_2573767

49. (3R)-3-Hydroxypalmitoyl-[acyl-carrier protein] hydro-lyase, EC 4.2.1.59, 4.2.1.58, 4.2.1.60, 4.2.1.61
   R-3-hydroxypalmitoyl-acyl-carrierprotein- ⇌ H2O + 2-Hexadecenoyl-[acyl-carrier protein]  (cytosol)

50. rxn07579, EC 1.3.1.9
   H+ + NADH + (2E)-Octadecenoyl-[acp] → NAD + Stearoyl-[acyl-carrier protein]  (cytosol)
   Genes: NZ_CP004372_1_2339154_2339912 or NZ_CP004372_1_2574531_2573767

51. RXN-9548, EC 3.1.2.14
   H2O + Stearoyl-[acyl-carrier protein] → H+ + ACP + ocdca  (cytosol)

52. acyl-coenzyme A ligase, EC 6.2.1.3
   ATP + CoA + ocdca → PPi + H+ + AMP + strcoa  (cytosol)
   Genes: NZ_CP004372_1_176448_174988

53. 3-oxoacyl-[acyl-carrier-protein] synthase (n-C12:1), EC 2.3.1.179, 2.3.1.41
   H+ + Malonyl-acyl-carrierprotein- + cis-dec-3-enoyl-[acyl-carrier protein] → CO2 + ACP + 3-oxo-cis-dodec-5-enoyl-[acyl-carrier protein]  (cytosol)
   Genes: NZ_CP004372_1_2315392_2316636 or NZ_CP004372_1_2337921_2339135 or NZ_CP004372_1_2865011_2863818

54. 3-oxoacyl-[acyl-carrier-protein] reductase (n-C12:1), EC 1.1.1.100
   H+ + NADPH + 3-oxo-cis-dodec-5-enoyl-[acyl-carrier protein] ⇌ NADP + (R)-3-hydroxy-cis-dodec-5-enoyl-[acyl-carrier protein]  (cytosol)
   Genes: NZ_CP004372_1_2314027_2314761

55. 3-hydroxyacyl-[acyl-carrier-protein] dehydratase (n-C12:1), EC 4.2.1.59, 4.2.1.58, 4.2.1.60, 4.2.1.61
   (R)-3-hydroxy-cis-dodec-5-enoyl-[acyl-carrier protein] → H2O + trans-3-cis-5-dodecenoyl-[acyl-carrier protein]  (cytosol)

56. enoyl-[acyl-carrier-protein] reductase (NADH) (n-C12:1), EC 1.3.1.9
   H+ + NADH + trans-3-cis-5-dodecenoyl-[acyl-carrier protein] ⇌ NAD + cis-dodec-5-enoyl-[acyl-carrier protein]  (cytosol)
   Genes: NZ_CP004372_1_2339154_2339912 or NZ_CP004372_1_2574531_2573767

57. 3-oxoacyl-[acyl-carrier-protein] synthase (n-C14:1), EC 2.3.1.179, 2.3.1.41
   H+ + Malonyl-acyl-carrierprotein- + cis-dodec-5-enoyl-[acyl-carrier protein] → CO2 + ACP + 3-oxo-cis-myristol-7-eoyl-[acyl-carrier protein]  (cytosol)
   Genes: NZ_CP004372_1_2315392_2316636 or NZ_CP004372_1_2337921_2339135 or NZ_CP004372_1_2865011_2863818

58. 3-oxoacyl-[acyl-carrier-protein] reductase (n-C14:1), EC 1.1.1.100
   H+ + NADPH + 3-oxo-cis-myristol-7-eoyl-[acyl-carrier protein] ⇌ NADP + (R)-3-hydroxy-cis-myristol-7-eoyl-[acyl-carrier protein]  (cytosol)
   Genes: NZ_CP004372_1_2314027_2314761

59. 3-hydroxyacyl-[acyl-carrier-protein] dehydratase (n-C14:1), EC 4.2.1.59, 4.2.1.58, 4.2.1.60, 4.2.1.61
   (R)-3-hydroxy-cis-myristol-7-eoyl-[acyl-carrier protein] → H2O + trans-3-cis-7-myristoleoyl-[acyl-carrier protein]  (cytosol)

60. enoyl-[acyl-carrier-protein] reductase (NADH) (n-C14:1), EC 1.3.1.9
   H+ + NADH + trans-3-cis-7-myristoleoyl-[acyl-carrier protein] ⇌ NAD + Tetradecenoyl-ACP  (cytosol)
   Genes: NZ_CP004372_1_2339154_2339912 or NZ_CP004372_1_2574531_2573767

61. 3-oxoacyl-[acyl-carrier-protein] synthase (n-C16:1), EC 2.3.1.179, 2.3.1.41
   H+ + Malonyl-acyl-carrierprotein- + Tetradecenoyl-ACP → CO2 + ACP + 3-oxo-cis-palm-9-eoyl-[acyl-carrier protein]  (cytosol)
   Genes: NZ_CP004372_1_2315392_2316636 or NZ_CP004372_1_2337921_2339135 or NZ_CP004372_1_2865011_2863818

62. 3-oxoacyl-[acyl-carrier-protein] reductase (n-C16:1), EC 1.1.1.100
   H+ + NADPH + 3-oxo-cis-palm-9-eoyl-[acyl-carrier protein] ⇌ NADP + (R)-3-hydroxy-cis-palm-9-eoyl-[acyl-carrier protein]  (cytosol)
   Genes: NZ_CP004372_1_2314027_2314761

63. 3-hydroxyacyl-[acyl-carrier-protein] dehydratase (n-C16:1), EC 4.2.1.59, 4.2.1.58, 4.2.1.60, 4.2.1.61
   (R)-3-hydroxy-cis-palm-9-eoyl-[acyl-carrier protein] → H2O + trans-3-cis-9-palmitoleoyl-[acyl-carrier protein]  (cytosol)

64. enoyl-[acyl-carrier-protein] reductase (NADH) (n-C16:1), EC 1.3.1.9
   H+ + NADH + trans-3-cis-9-palmitoleoyl-[acyl-carrier protein] ⇌ NAD + Hexadecenoyl-ACP  (cytosol)
   Genes: NZ_CP004372_1_2339154_2339912 or NZ_CP004372_1_2574531_2573767

65. 3-oxoacyl-[acyl-carrier-protein] synthase (n-C18:1), EC 2.3.1.179, 2.3.1.41
   H+ + Malonyl-acyl-carrierprotein- + Hexadecenoyl-ACP → CO2 + ACP + 3-oxo-cis-vacc-11-enoyl-[acyl-carrier protein]  (cytosol)
   Genes: NZ_CP004372_1_2315392_2316636 or NZ_CP004372_1_2337921_2339135 or NZ_CP004372_1_2865011_2863818

66. 3-oxoacyl-[acyl-carrier-protein] reductase (n-C18:1), EC 1.1.1.100
   H+ + NADPH + 3-oxo-cis-vacc-11-enoyl-[acyl-carrier protein] ⇌ NADP + (R)-3-hydroxy-cis-vacc-11-enoyl-[acyl-carrier protein]  (cytosol)
   Genes: NZ_CP004372_1_2314027_2314761

67. 3-hydroxyacyl-[acyl-carrier-protein] dehydratase (n-C18:1), EC 4.2.1.59, 4.2.1.58, 4.2.1.60, 4.2.1.61
   (R)-3-hydroxy-cis-vacc-11-enoyl-[acyl-carrier protein] → H2O + trans-3-cis-11-vacceoyl-[acyl-carrier protein]  (cytosol)

68. enoyl-[acyl-carrier-protein] reductase (NADH) (n-C18:1), EC 1.3.1.9
   H+ + NADH + trans-3-cis-11-vacceoyl-[acyl-carrier protein] ⇌ NAD + Octadecenoyl-ACP  (cytosol)
   Genes: NZ_CP004372_1_2339154_2339912 or NZ_CP004372_1_2574531_2573767

69. fatty-acid-CoA ligase (decanoate transport via vectoral Co-A coupling), EC 6.2.1.3
   ATP [cytosol] + CoA [cytosol] + H+ [extracellular space] + Decanoate [extracellular space] → PPi [cytosol] + 2 H+ [cytosol] + AMP [cytosol] + Decanoyl-CoA [cytosol]
   Genes: NZ_CP004372_1_176448_174988

70. fatty-acid-CoA ligase (dodecanoate transport via vectoral Co-A coupling), EC 6.2.1.3
   ATP [cytosol] + CoA [cytosol] + H+ [extracellular space] + ddca [extracellular space] → PPi [cytosol] + 2 H+ [cytosol] + AMP [cytosol] + Lauroyl-CoA [cytosol]
   Genes: NZ_CP004372_1_176448_174988

71. fatty-acid-CoA ligase (tetradecanoate transport via vectoral Co-A coupling), EC 6.2.1.3
   ATP [cytosol] + CoA [cytosol] + H+ [extracellular space] + Myristic acid [extracellular space] → PPi [cytosol] + 2 H+ [cytosol] + AMP [cytosol] + Myristoyl-CoA [cytosol]
   Genes: NZ_CP004372_1_176448_174988

72. fatty-acid-CoA ligase (tetradecenoate transport via vectoral Co-A coupling), EC 6.2.1.3
   ATP [cytosol] + CoA [cytosol] + H+ [extracellular space] + tetradecenoate [extracellular space] → PPi [cytosol] + H+ [cytosol] + AMP [cytosol] + Tetradecenoyl-CoA [cytosol]
   Genes: NZ_CP004372_1_176448_174988

73. fatty-acid-CoA ligase (hexadecanoate transport via vectoral Co-A coupling), EC 6.2.1.3
   ATP [cytosol] + CoA [cytosol] + H+ [extracellular space] + Palmitate [extracellular space] → PPi [cytosol] + 2 H+ [cytosol] + AMP [cytosol] + Palmitoyl-CoA [cytosol]
   Genes: NZ_CP004372_1_176448_174988

74. fatty-acid-CoA ligase (hexadecenoate transport via vectoral Co-A coupling), EC 6.2.1.3
   ATP [cytosol] + CoA [cytosol] + H+ [extracellular space] + hexadecenoate [extracellular space] → PPi [cytosol] + H+ [cytosol] + AMP [cytosol] + Hexadecenoyl-CoA [cytosol]
   Genes: NZ_CP004372_1_176448_174988

75. fatty-acid-CoA ligase (octadecanoate transport via vectoral Co-A coupling), EC 6.2.1.3
   ATP [cytosol] + CoA [cytosol] + H+ [extracellular space] + ocdca [extracellular space] → PPi [cytosol] + 2 H+ [cytosol] + AMP [cytosol] + strcoa [cytosol]
   Genes: NZ_CP004372_1_176448_174988

76. fatty-acid-CoA ligase (octadecenoate transport via vectoral Co-A coupling), EC 6.2.1.3
   ATP [cytosol] + CoA [cytosol] + H+ [extracellular space] + octadecenoate [extracellular space] → PPi [cytosol] + H+ [cytosol] + AMP [cytosol] + Octadecenoyl-CoA [cytosol]
   Genes: NZ_CP004372_1_176448_174988

77. fatty-acid-CoA ligase (hexanoate transport via vectoral Co-A coupling), EC 6.2.1.3
   ATP [cytosol] + CoA [cytosol] + H+ [extracellular space] + Hexanoate [extracellular space] → PPi [cytosol] + 2 H+ [cytosol] + AMP [cytosol] + Hexanoyl-CoA [cytosol]
   Genes: NZ_CP004372_1_176448_174988

78. fatty-acid-CoA ligase (octanoate transport via vectoral Co-A coupling), EC 6.2.1.3
   ATP [cytosol] + CoA [cytosol] + H+ [extracellular space] + octanoate [extracellular space] → PPi [cytosol] + 2 H+ [cytosol] + AMP [cytosol] + Octanoyl-CoA [cytosol]
   Genes: NZ_CP004372_1_176448_174988

79. fatty-acid--CoA ligase (octadecynoate), EC 6.2.1.3
   ATP + CoA + octadecynoate → PPi + AMP + Octadecynoyl-CoA  (cytosol)
   Genes: NZ_CP004372_1_176448_174988

80. fatty-acyl-ACP hydrolase, EC 3.1.2.14
   H2O + Octadecanoyl-ACP → H+ + ACP + ocdca  (cytosol)

81. fatty-acid--CoA ligase (Iso-C16:1), EC 6.2.1.3
   ATP + CoA + Fatty acid (Iso-C16:1) ⇌ PPi + H+ + AMP + Iso-C16:1 CoA  (cytosol)
   Genes: NZ_CP004372_1_176448_174988

82. fatty-acid--CoA ligase (anteiso-C17:1), EC 6.2.1.3
   ATP + CoA + Fatty acid (Anteiso-C17:1) ⇌ PPi + H+ + AMP + Anteiso-C17:1 CoA  (cytosol)
   Genes: NZ_CP004372_1_176448_174988

83. fatty-acid--CoA ligase (Iso-C17:1), EC 6.2.1.3
   ATP + CoA + Fatty acid (Iso-C17:1) ⇌ PPi + H+ + AMP + Iso-C17:1 CoA  (cytosol)
   Genes: NZ_CP004372_1_176448_174988

84. fatty-acid--CoA ligase (Iso-C14:0), EC 6.2.1.3
   ATP + CoA + fa1 → PPi + AMP + Iso-C14:0 CoA  (cytosol)
   Genes: NZ_CP004372_1_176448_174988

85. fatty-acid--CoA ligase (anteiso-C15:0), EC 6.2.1.3
   ATP + CoA + fa4 → PPi + AMP + Anteiso-C15:0 CoA  (cytosol)
   Genes: NZ_CP004372_1_176448_174988

86. fatty-acid--CoA ligase (Iso-C15:0), EC 6.2.1.3
   ATP + CoA + fa3 → PPi + AMP + Iso-C15:0 CoA  (cytosol)
   Genes: NZ_CP004372_1_176448_174988

87. fatty-acid--CoA ligase (Iso-C16:0), EC 6.2.1.3
   ATP + CoA + fa6 → PPi + AMP + Iso-C16:0 CoA  (cytosol)
   Genes: NZ_CP004372_1_176448_174988

88. fatty-acid--CoA ligase (Iso-C17:0), EC 6.2.1.3
   ATP + CoA + fa11 → PPi + AMP + Iso-C17:0 CoA  (cytosol)
   Genes: NZ_CP004372_1_176448_174988

89. acyl coa transferase (c18:1(c9)), EC 6.2.1.3
   ATP + CoA + Oleate → PPi + H+ + AMP + cis-octadec-9-enoyl-coa  (cytosol)
   Genes: NZ_CP004372_1_176448_174988

90. b-ketoacyl synthetase (Iso-C14:0), EC 2.3.1.179, 2.3.1.41
   12 H+ + 8 NADPH + 4 Malonyl-acyl-carrierprotein- + Iso-C6:0 ACP → 4 H2O + 4 CO2 + 8 NADP + 4 ACP + Iso-C14:0 ACP  (cytosol)
   Genes: NZ_CP004372_1_2315392_2316636 or NZ_CP004372_1_2337921_2339135 or NZ_CP004372_1_2865011_2863818

91. b-ketoacyl synthetase (Iso-C15:0), EC 2.3.1.179, 2.3.1.41
   12 H+ + 8 NADPH + 4 Malonyl-acyl-carrierprotein- + Iso-C7:0 ACP → 4 H2O + 4 CO2 + 8 NADP + 4 ACP + iso-C15:0 ACP  (cytosol)
   Genes: NZ_CP004372_1_2315392_2316636 or NZ_CP004372_1_2337921_2339135 or NZ_CP004372_1_2865011_2863818

92. b-ketoacyl synthetase (C15:0), EC 2.3.1.179, 2.3.1.41
   15 H+ + 10 NADPH + 5 Malonyl-acyl-carrierprotein- + Fatty Acid (n-C5:0 ACP) → 5 H2O + 5 CO2 + 10 NADP + 5 ACP + pentadecanoyl-ACP (n-C15:0ACP)  (cytosol)
   Genes: NZ_CP004372_1_2315392_2316636 or NZ_CP004372_1_2337921_2339135 or NZ_CP004372_1_2865011_2863818

93. b-ketoacyl synthetase (Iso-C16:0), EC 2.3.1.179, 2.3.1.41
   15 H+ + 10 NADPH + 5 Malonyl-acyl-carrierprotein- + Iso-C6:0 ACP → 5 H2O + 5 CO2 + 10 NADP + 5 ACP + Iso-C16:0 ACP  (cytosol)
   Genes: NZ_CP004372_1_2315392_2316636 or NZ_CP004372_1_2337921_2339135 or NZ_CP004372_1_2865011_2863818

94. b-ketoacyl synthetase (C17:0), EC 2.3.1.179, 2.3.1.41
   18 H+ + 12 NADPH + 6 Malonyl-acyl-carrierprotein- + Fatty Acid (n-C5:0 ACP) → 6 H2O + 6 CO2 + 12 NADP + 6 ACP + heptadecanoyl-ACP (n-C17:0ACP)  (cytosol)
   Genes: NZ_CP004372_1_2315392_2316636 or NZ_CP004372_1_2337921_2339135 or NZ_CP004372_1_2865011_2863818

95. MALONYL-ACPDECARBOX-RXN, EC 2.3.1.179, 2.3.1.41
   H+ + Malonyl-acyl-carrierprotein- → CO2 + Acetyl-ACP  (cytosol)
   Genes: NZ_CP004372_1_2315392_2316636 or NZ_CP004372_1_2337921_2339135 or NZ_CP004372_1_2865011_2863818

96. Acyl-[acyl-carrier-protein]:malonyl-[acyl-carrier-protein] C-acyltransferase (decarboxylating), EC 2.3.1.179, 2.3.1.41
   H+ + Malonyl-acyl-carrierprotein- + Acetyl-ACP → CO2 + Acetoacetyl-ACP + ACP  (cytosol)
   Genes: NZ_CP004372_1_2315392_2316636 or NZ_CP004372_1_2337921_2339135 or NZ_CP004372_1_2444544_2443573 or NZ_CP004372_1_2865011_2863818 or NZ_CP004372_1_564918_566282 or NZ_CP004372_1_686405_685023